Gut microbiome atlas model msp_0646: Histidine metabolism
Organism: [Bacteroides] sp. 43 108 (metagenomic species pangenome msp_0646)
9 reactions.
The model file names no subsystems; reactions are grouped by the subsystem or pathway that their identifiers have in BiGG, VMH, KEGG or MetaCyc, so a group may be only a fragment of its pathway.

reaction | equation | compartment | EC | gene rule | PMID
rxn00789: 1-(5-Phospho-D-ribosyl)-ATP:pyrophosphate phosphoribosyl-transferase | ATP + PRPP -> PPi + Phosphoribosyl-ATP | cytosol | 2.4.2.17 | - | -
rxn02834: Phosphoribosyl-ATP pyrophosphohydrolase | H2O + Phosphoribosyl-ATP -> PPi + Phosphoribosyl-AMP | cytosol | 3.6.1.31 | - | -
rxn02835: 1-(5-phospho-D-ribosyl)-AMP 1,6-hydrolase | H2O + Phosphoribosyl-AMP <-> phosphoribosylformiminoaicar-phosphate | cytosol | 3.5.4.19 | - | -
rxn03175: N-(5'-Phospho-D-ribosylformimino)-5-amino-1- | phosphoribosylformiminoaicar-phosphate <-> phosphoribulosylformimino-AICAR-phosphate | cytosol | 5.3.1.16 | - | -
rxn03135: Imidazole-glycerol-3-phosphate synthase | L-Glutamine + phosphoribulosylformimino-AICAR-phosphate -> L-Glutamate + H+ + D-erythro-imidazol-glycerol-phosphate + AICAR | cytosol | 2.4.2.-, 4.1.3.-, 4.3.2.10 | - | -
rxn02320: 5-Amino-2-oxopentanoate:2-oxoglutarate aminotransferase | 2-Oxoglutarate + L-histidinol-phosphate <-> L-Glutamate + imidazole acetol-phosphate | cytosol | 2.6.1.9 | - | -
rxn02473: D-erythro-1-(Imidazol-4-yl)glycerol 3-phosphate hydro-lyase | D-erythro-imidazol-glycerol-phosphate -> H2O + imidazole acetol-phosphate | cytosol | 4.2.1.19 | - | -
rxn01642: 4-imidazolone-5-propanoate amidohydrolase | H2O + 4-Imidazolone-5-propanoate -> N-Formimino-L-glutamate | cytosol | 3.5.2.7 | - | -
rxn02160: L-Histidinol-phosphate phosphohydrolase | H2O + L-histidinol-phosphate -> Phosphate + H+ + L-Histidinol | cytosol | 3.1.3.15 | - | -